De Novo Triacylglycerol Biosynthesis TG(18:3(9Z,12Z,15Z)/20:0/24:1(15Z)) (SMP0067126, PW068136)

Organism: Mus musculus
Category: Metabolic

Description:
A triglyceride (TG, triacylglycerol, TAG, or triacylglyceride) is an ester derived from glycerol and three fatty acids. Triglycerides are the main constituents of body fat in humans and other animals, as well as vegetable fat. They are also present in the blood to enable the bidirectional transference of adipose fat and blood glucose from the liver, and are a major component of human skin oils (Wikipedia). De novo biosynthesis of triglycerides is also known as the phosphatidic acid pathway, and it is mainly associated with the liver and adipose tissue. All membrane-localized enzymes are coloured dark green in the image. First, dihydroxyacetone phosphate (or glycerone phosphate) from glycolysis is used by the cytosolic enzyme glycerol-3-phosphate dehydrogenase [NAD(+)] to synthesize sn-glycerol 3-phosphate. Second, the mitochondrial outer membrane enzyme glycerol-3-phosphate acyltransferase esterifies an acyl-group to the sn-1 position of sn-glycerol 3-phosphate to form 1-acyl-sn-glycerol 3-phosphate (lysophosphatidic acid or LPA). The next three steps are localized to the endoplasmic reticulum membrane. The enzyme 1-acyl-sn-glycerol-3-phosphate acyltransferase converts LPA into phosphatidic acid (1,2-diacyl-sn-glycerol 3-phosphate) by esterifying an acyl-group to the sn-2 position of the glycerol backbone. Next, magnesium-dependent phosphatidate phosphatase catalyzes the conversion of phosphatidic acid into diacylglycerol. Last, the enzyme diacylglycerol O-acyltransferase synthesizes triacylglycerol from diacylglycerol and a fatty acyl-CoA.

Proteins:
Diacylglycerol O-acyltransferase 1 (Dgat1, Q9Z2A7); Glycerol-3-phosphate acyltransferase 1, mitochondrial (Gpam, Q61586); Phosphatidate phosphatase LPIN1 (Lpin1, Q91ZP3); 1-acyl-sn-glycerol-3-phosphate acyltransferase beta (Agpat2, Q8K3K7); Glycerol-3-phosphate dehydrogenase [NAD(+)], cytoplasmic (Gpd1, P13707)

Metabolites:
Coenzyme A; DG(18:3(9Z,12Z,15Z)/20:0/0:0); Dihydroxyacetone phosphate; Eicosanoyl-CoA; Glycerol 3-phosphate; Hydrogen Ion; LPA(18:3(9Z,12Z,15Z)/0:0); NAD; NADH; Nervonoyl-CoA; PA(18:3(9Z,12Z,15Z)/20:0); Phosphate; TG(18:3(9Z,12Z,15Z)/20:0/24:1(15Z)); Water; alpha-Linolenoyl-CoA

Steps:
1. NADH + Dihydroxyacetone phosphate + Hydrogen Ion => NAD + Glycerol 3-phosphate; catalyst: Glycerol-3-phosphate dehydrogenase [NAD(+)], cytoplasmic (Gpd1)
2. alpha-Linolenoyl-CoA + Glycerol 3-phosphate => Coenzyme A + LPA(18:3(9Z,12Z,15Z)/0:0); catalyst: Glycerol-3-phosphate acyltransferase 1, mitochondrial (Gpam)
3. Transport: LPA(18:3(9Z,12Z,15Z)/0:0) [Mitochondrial Outer Membrane] => LPA(18:3(9Z,12Z,15Z)/0:0) [Endoplasmic Reticulum Membrane]
4. Eicosanoyl-CoA + LPA(18:3(9Z,12Z,15Z)/0:0) => Coenzyme A + PA(18:3(9Z,12Z,15Z)/20:0); catalyst: 1-acyl-sn-glycerol-3-phosphate acyltransferase beta (Agpat2)
5. Water + PA(18:3(9Z,12Z,15Z)/20:0) => DG(18:3(9Z,12Z,15Z)/20:0/0:0) + Phosphate; catalyst: Phosphatidate phosphatase LPIN1 (Lpin1)
6. Nervonoyl-CoA + DG(18:3(9Z,12Z,15Z)/20:0/0:0) => Coenzyme A + TG(18:3(9Z,12Z,15Z)/20:0/24:1(15Z)); catalyst: Diacylglycerol O-acyltransferase 1 (Dgat1)

Linked pathways:
Glycolysis via Dihydroxyacetone phosphate